NT5009 (franciscozorrilla/melanie_screen_GEMs): Anaplerotic Reactions
Organism: an organism or community that the file does not name
4 reactions and 3 genes.
The model file names no subsystems; reactions are grouped by the subsystem or pathway that their identifiers have in BiGG, VMH, KEGG or MetaCyc, so a group may be only a fragment of its pathway.

1. Malic enzyme (NAD), EC 1.1.1.39
   L-Malate + NAD+ -> CO2 + NADH + Pyruvate  (cytosol)
   Genes: CP001107_1_1292

2. Malic enzyme (NADP), EC 1.1.1.40
   L-Malate + NADP+ -> CO2 + NADPH + Pyruvate  (cytosol)
   Genes: CP001107_1_1292

3. Inorganic diphosphatase, EC 3.6.1.1
   H2O + Diphosphate -> H+ + 2 Phosphate  (cytosol)
   Genes: CP001107_1_1284

4. Phosphoenolpyruvate carboxykinase, EC 4.1.1.49
   ATP + Oxaloacetate -> ADP + CO2 + Phosphoenolpyruvate  (cytosol)
   Genes: CP001107_1_1769